One subsystem of modelKMX_hLF (edkerk/pcSecYeastSpecies), a genome-scale metabolic model of an organism or community that the file does not name: 21476 reactions and 269 genes (part 56 of 103).
The model file names no subsystems; reactions are grouped by the subsystem or pathway that their identifiers have in BiGG, VMH, KEGG or MetaCyc, so a group may be only a fragment of its pathway.

reaction | equation | compartment | EC | gene rule | PMID
r_1310_13_rvs_complex_formation | KLMA_40019_folding [cell envelope] => r 1310 13 rvs complex [cytoplasm] | several | - | - | -
r_1360_13_fwd_complex_formation | KLMA_40019_folding [cell envelope] => r 1360 13 fwd complex [cytoplasm] | several | - | - | -
r_1360_13_rvs_complex_formation | KLMA_40019_folding [cell envelope] => r 1360 13 rvs complex [cytoplasm] | several | - | - | -
r_1478_27_fwd_complex_formation | KLMA_40019_folding [cell envelope] => r 1478 27 fwd complex [cytoplasm] | several | - | - | -
r_1478_27_rvs_complex_formation | KLMA_40019_folding [cell envelope] => r 1478 27 rvs complex [cytoplasm] | several | - | - | -
Importing KLMA_40047 into m | KLMA 40047 peptide [cytoplasm] => KLMA 40047 peptide [mitochondrion] | several | - | - | -
export KLMA_40047 subunit from m | KLMA 40047 subunit [mitochondrion] => KLMA 40047 subunit [cytoplasm] | several | - | - | -
KLMA_40070 Signal peptidase | H2O [cytoplasm] + KLMA 40070 translocate 3 [cytoplasm] => KLMA_40070 [endoplasmic reticulum] + KLMA_40070_sp [endoplasmic reticulum] | several | - | - | -
KLMA_40070_export sp to cytosol | KLMA_40070_sp [endoplasmic reticulum] => KLMA 40070 sp [cytoplasm] | several | - | - | -
KLMA_40070_GPI_G6_M9_Survaliancecplx formation of misfoled protein_Yos9p_Hrd1p_Hrd3p | 8 Ubiquitin for Transfer [cytoplasm] + KLMA_40070_GPI_G6_M9_misf_G5 [endoplasmic reticulum] => 8 Ubiquitin [cytoplasm] + KLMA 40070 GPI G6 M9 misf G6 [cytoplasm] | several | - | - | -
KLMA 40070 GPI G6 M9 ERAD sec Dsk2p Rad23p Png1p Uba1p complex | KLMA 40070 GPI G6 M9 misf G6 [cytoplasm] => 8 N-acetyl-alpha-D-glucosamine 1-phosphate [cytoplasm] + 28 D-mannose [endoplasmic reticulum] + KLMA 40070 misfolding [cytoplasm] | several | - | - | -
KLMA 40070 GPI G6 M8 GNG G4 mature CPYI Gga1p Gga2p Arf1p Apl4p Apl2p Apm1p Aps1p Chc1p Clc1p Pep12p Vps45p Vps5p Swa2p | 4 H2O [cytoplasm] + 4 GTP [cytoplasm] + KLMA 40070 GPI G6 M8 GNG G4 mature[Golgi] [Golgi] => 4 H+ [cytoplasm] + 4 phosphate [cytoplasm] + 4 GDP [cytoplasm] + KLMA 40070 GPI G6 M8 GNG G4 mature CPY G1 [vacuole] | several | - | - | -
KLMA 40070 GPI G6 M8 GNG G4 mature CPYII Vps4p Vps27p Apl6p Aps3p Apm3p Apl5p Vam3p | ATP [cytoplasm] + H2O [cytoplasm] + KLMA 40070 GPI G6 M8 GNG G4 mature CPY G1 [vacuole] => H+ [cytoplasm] + ADP [cytoplasm] + phosphate [cytoplasm] + KLMA 40070 folding [vacuole] | several | - | - | -
r_1353_4_complex_formation | KLMA 40070 folding [vacuole] => r 1353 4 complex [cytoplasm] | several | - | - | -
Importing KLMA_40083 into p | KLMA 40083 peptide [cytoplasm] => KLMA 40083 peptide [peroxisome] | several | - | - | -
export KLMA_40083 subunit from p | KLMA 40083 subunit [peroxisome] => KLMA 40083 subunit [cytoplasm] | several | - | - | -
KLMA_40084 Signal peptidase | H2O [cytoplasm] + KLMA 40084 translocate 3 [cytoplasm] => KLMA_40084 [endoplasmic reticulum] + KLMA_40084_sp [endoplasmic reticulum] | several | - | - | -
KLMA_40084_ERNG_NG_OSTC_complex ER N-glycosylation | 4 Glucose(3)Mannose(9)GlucoseNAc(2)-PP-dolichol [endoplasmic reticulum] + KLMA_40084 [endoplasmic reticulum] => 4 dolichyl phosphate[endoplasmic reticulum] + KLMA_40084_G3M9 [endoplasmic reticulum] | several | - | - | -
KLMA_40084_export sp to cytosol | KLMA_40084_sp [endoplasmic reticulum] => KLMA 40084 sp [cytoplasm] | several | - | - | -
KLMA_40084_M9_Survaliancecplx formation of misfoled protein_Yos9p_Hrd1p_Hrd3p | 8 Ubiquitin for Transfer [cytoplasm] + KLMA_40084_M9_misf_G5 [endoplasmic reticulum] => 8 Ubiquitin [cytoplasm] + KLMA 40084 M9 misf G6 [cytoplasm] | several | - | - | -
KLMA 40084 M9 ERAD sec Dsk2p Rad23p Png1p Uba1p complex | KLMA 40084 M9 misf G6 [cytoplasm] => 8 N-acetyl-alpha-D-glucosamine 1-phosphate [cytoplasm] + 28 D-mannose [endoplasmic reticulum] + KLMA 40084 misfolding [cytoplasm] | several | - | - | -
KLMA 40084 M8 GNG G4 mature LDSV Arf1p Sec3p Sec5p Sec6p Sec8p Sec10p Sec15p Exo70p Exo84p Sec4p Chc1p Clc1p | H2O [cytoplasm] + GTP [cytoplasm] + KLMA 40084 M8 GNG G4 mature[Golgi] [Golgi] => H+ [cytoplasm] + phosphate [cytoplasm] + GDP [cytoplasm] + KLMA_40084_folding [cell envelope] | several | - | - | -
r_1414_8_fwd_complex_formation | KLMA_40084_folding [cell envelope] => r 1414 8 fwd complex [cytoplasm] | several | - | - | -
r_1414_8_rvs_complex_formation | KLMA_40084_folding [cell envelope] => r 1414 8 rvs complex [cytoplasm] | several | - | - | -
r_1415_20_fwd_complex_formation | KLMA_40084_folding [cell envelope] => r 1415 20 fwd complex [cytoplasm] | several | - | - | -
r_1415_20_rvs_complex_formation | KLMA_40084_folding [cell envelope] => r 1415 20 rvs complex [cytoplasm] | several | - | - | -
r_1425_22_fwd_complex_formation | KLMA_40084_folding [cell envelope] => r 1425 22 fwd complex [cytoplasm] | several | - | - | -
r_1425_22_rvs_complex_formation | KLMA_40084_folding [cell envelope] => r 1425 22 rvs complex [cytoplasm] | several | - | - | -
r_1435_20_fwd_complex_formation | KLMA_40084_folding [cell envelope] => r 1435 20 fwd complex [cytoplasm] | several | - | - | -
r_1435_20_rvs_complex_formation | KLMA_40084_folding [cell envelope] => r 1435 20 rvs complex [cytoplasm] | several | - | - | -
r_1436_20_fwd_complex_formation | KLMA_40084_folding [cell envelope] => r 1436 20 fwd complex [cytoplasm] | several | - | - | -
r_1436_20_rvs_complex_formation | KLMA_40084_folding [cell envelope] => r 1436 20 rvs complex [cytoplasm] | several | - | - | -
r_1441_20_fwd_complex_formation | KLMA_40084_folding [cell envelope] => r 1441 20 fwd complex [cytoplasm] | several | - | - | -
r_1441_20_rvs_complex_formation | KLMA_40084_folding [cell envelope] => r 1441 20 rvs complex [cytoplasm] | several | - | - | -
r_1447_9_fwd_complex_formation | KLMA_40084_folding [cell envelope] => r 1447 9 fwd complex [cytoplasm] | several | - | - | -
r_1447_9_rvs_complex_formation | KLMA_40084_folding [cell envelope] => r 1447 9 rvs complex [cytoplasm] | several | - | - | -
r_1452_24_fwd_complex_formation | KLMA_40084_folding [cell envelope] => r 1452 24 fwd complex [cytoplasm] | several | - | - | -
r_1452_24_rvs_complex_formation | KLMA_40084_folding [cell envelope] => r 1452 24 rvs complex [cytoplasm] | several | - | - | -
r_1453_22_fwd_complex_formation | KLMA_40084_folding [cell envelope] => r 1453 22 fwd complex [cytoplasm] | several | - | - | -
r_1453_22_rvs_complex_formation | KLMA_40084_folding [cell envelope] => r 1453 22 rvs complex [cytoplasm] | several | - | - | -
r_1455_20_fwd_complex_formation | KLMA_40084_folding [cell envelope] => r 1455 20 fwd complex [cytoplasm] | several | - | - | -
r_1455_20_rvs_complex_formation | KLMA_40084_folding [cell envelope] => r 1455 20 rvs complex [cytoplasm] | several | - | - | -
r_1457_18_fwd_complex_formation | KLMA_40084_folding [cell envelope] => r 1457 18 fwd complex [cytoplasm] | several | - | - | -
r_1457_18_rvs_complex_formation | KLMA_40084_folding [cell envelope] => r 1457 18 rvs complex [cytoplasm] | several | - | - | -
r_1458_23_fwd_complex_formation | KLMA_40084_folding [cell envelope] => r 1458 23 fwd complex [cytoplasm] | several | - | - | -
r_1458_23_rvs_complex_formation | KLMA_40084_folding [cell envelope] => r 1458 23 rvs complex [cytoplasm] | several | - | - | -
r_1459_23_fwd_complex_formation | KLMA_40084_folding [cell envelope] => r 1459 23 fwd complex [cytoplasm] | several | - | - | -
r_1459_23_rvs_complex_formation | KLMA_40084_folding [cell envelope] => r 1459 23 rvs complex [cytoplasm] | several | - | - | -
r_1460_28_fwd_complex_formation | KLMA_40084_folding [cell envelope] => r 1460 28 fwd complex [cytoplasm] | several | - | - | -
r_1460_28_rvs_complex_formation | KLMA_40084_folding [cell envelope] => r 1460 28 rvs complex [cytoplasm] | several | - | - | -
r_1464_29_fwd_complex_formation | KLMA_40084_folding [cell envelope] => r 1464 29 fwd complex [cytoplasm] | several | - | - | -
r_1464_29_rvs_complex_formation | KLMA_40084_folding [cell envelope] => r 1464 29 rvs complex [cytoplasm] | several | - | - | -
r_1465_22_fwd_complex_formation | KLMA_40084_folding [cell envelope] => r 1465 22 fwd complex [cytoplasm] | several | - | - | -
r_1465_22_rvs_complex_formation | KLMA_40084_folding [cell envelope] => r 1465 22 rvs complex [cytoplasm] | several | - | - | -
r_1467_21_fwd_complex_formation | KLMA_40084_folding [cell envelope] => r 1467 21 fwd complex [cytoplasm] | several | - | - | -
r_1467_21_rvs_complex_formation | KLMA_40084_folding [cell envelope] => r 1467 21 rvs complex [cytoplasm] | several | - | - | -
r_1468_22_fwd_complex_formation | KLMA_40084_folding [cell envelope] => r 1468 22 fwd complex [cytoplasm] | several | - | - | -
r_1468_22_rvs_complex_formation | KLMA_40084_folding [cell envelope] => r 1468 22 rvs complex [cytoplasm] | several | - | - | -
r_1469_22_fwd_complex_formation | KLMA_40084_folding [cell envelope] => r 1469 22 fwd complex [cytoplasm] | several | - | - | -
r_1469_22_rvs_complex_formation | KLMA_40084_folding [cell envelope] => r 1469 22 rvs complex [cytoplasm] | several | - | - | -
r_1471_23_fwd_complex_formation | KLMA_40084_folding [cell envelope] => r 1471 23 fwd complex [cytoplasm] | several | - | - | -
r_1471_23_rvs_complex_formation | KLMA_40084_folding [cell envelope] => r 1471 23 rvs complex [cytoplasm] | several | - | - | -
r_1472_23_fwd_complex_formation | KLMA_40084_folding [cell envelope] => r 1472 23 fwd complex [cytoplasm] | several | - | - | -
r_1472_23_rvs_complex_formation | KLMA_40084_folding [cell envelope] => r 1472 23 rvs complex [cytoplasm] | several | - | - | -
r_1473_23_fwd_complex_formation | KLMA_40084_folding [cell envelope] => r 1473 23 fwd complex [cytoplasm] | several | - | - | -
r_1473_23_rvs_complex_formation | KLMA_40084_folding [cell envelope] => r 1473 23 rvs complex [cytoplasm] | several | - | - | -
r_1474_23_fwd_complex_formation | KLMA_40084_folding [cell envelope] => r 1474 23 fwd complex [cytoplasm] | several | - | - | -
r_1474_23_rvs_complex_formation | KLMA_40084_folding [cell envelope] => r 1474 23 rvs complex [cytoplasm] | several | - | - | -
r_1475_22_fwd_complex_formation | KLMA_40084_folding [cell envelope] => r 1475 22 fwd complex [cytoplasm] | several | - | - | -
r_1475_22_rvs_complex_formation | KLMA_40084_folding [cell envelope] => r 1475 22 rvs complex [cytoplasm] | several | - | - | -
r_1476_1_fwd_complex_formation | KLMA_40084_folding [cell envelope] => r 1476 1 fwd complex [cytoplasm] | several | - | - | -
r_1476_1_rvs_complex_formation | KLMA_40084_folding [cell envelope] => r 1476 1 rvs complex [cytoplasm] | several | - | - | -
KLMA_40087 Signal peptidase | H2O [cytoplasm] + KLMA 40087 translocate 3 [cytoplasm] => KLMA_40087 [endoplasmic reticulum] + KLMA_40087_sp [endoplasmic reticulum] | several | - | - | -
KLMA_40087_OG_EROG_Pmt2p_Pmt5p_Pmt1p_Pmt6p_Pmt4p_Pmt3p_complex ER O-glycosylation | dolichyl D-mannosyl phosphate [endoplasmic reticulum] + KLMA_40087 [endoplasmic reticulum] => dolichyl phosphate[endoplasmic reticulum] + KLMA_40087_OG_M1 [endoplasmic reticulum] | several | - | - | -
KLMA_40087_OG_M1_ERNG_NG_OSTC_complex ER N-glycosylation | Glucose(3)Mannose(9)GlucoseNAc(2)-PP-dolichol [endoplasmic reticulum] + KLMA_40087_OG_M1 [endoplasmic reticulum] => dolichyl phosphate[endoplasmic reticulum] + KLMA_40087_OG_M1_G3M9 [endoplasmic reticulum] | several | - | - | -
KLMA_40087_export sp to cytosol | KLMA_40087_sp [endoplasmic reticulum] => KLMA 40087 sp [cytoplasm] | several | - | - | -
KLMA_40087_OG_M1_M9_Survaliancecplx formation of misfoled protein_Yos9p_Hrd1p_Hrd3p | 8 Ubiquitin for Transfer [cytoplasm] + KLMA_40087_OG_M1_M9_misf_G5 [endoplasmic reticulum] => 8 Ubiquitin [cytoplasm] + KLMA 40087 OG M1 M9 misf G6 [cytoplasm] | several | - | - | -
KLMA 40087 OG M1 M9 ERAD sec Dsk2p Rad23p Png1p Uba1p complex | KLMA 40087 OG M1 M9 misf G6 [cytoplasm] => 2 N-acetyl-alpha-D-glucosamine 1-phosphate [cytoplasm] + 8 D-mannose [endoplasmic reticulum] + KLMA 40087 misfolding [cytoplasm] | several | - | - | -
KLMA 40087 OG M1 M8 GNG G4 GOG G2 mature LDSV Arf1p Sec3p Sec5p Sec6p Sec8p Sec10p Sec15p Exo70p Exo84p Sec4p Chc1p Clc1p | H2O [cytoplasm] + GTP [cytoplasm] + KLMA 40087 OG M1 M8 GNG G4 GOG G2 mature[Golgi] [Golgi] => H+ [cytoplasm] + phosphate [cytoplasm] + GDP [cytoplasm] + KLMA_40087_folding [cell envelope] | several | - | - | -
r_1414_4_fwd_complex_formation | KLMA_40087_folding [cell envelope] => r 1414 4 fwd complex [cytoplasm] | several | - | - | -
r_1414_4_rvs_complex_formation | KLMA_40087_folding [cell envelope] => r 1414 4 rvs complex [cytoplasm] | several | - | - | -
r_1415_5_fwd_complex_formation | KLMA_40087_folding [cell envelope] => r 1415 5 fwd complex [cytoplasm] | several | - | - | -
r_1415_5_rvs_complex_formation | KLMA_40087_folding [cell envelope] => r 1415 5 rvs complex [cytoplasm] | several | - | - | -
r_1435_5_fwd_complex_formation | KLMA_40087_folding [cell envelope] => r 1435 5 fwd complex [cytoplasm] | several | - | - | -
r_1435_5_rvs_complex_formation | KLMA_40087_folding [cell envelope] => r 1435 5 rvs complex [cytoplasm] | several | - | - | -
r_1436_5_fwd_complex_formation | KLMA_40087_folding [cell envelope] => r 1436 5 fwd complex [cytoplasm] | several | - | - | -
r_1436_5_rvs_complex_formation | KLMA_40087_folding [cell envelope] => r 1436 5 rvs complex [cytoplasm] | several | - | - | -
r_1441_5_fwd_complex_formation | KLMA_40087_folding [cell envelope] => r 1441 5 fwd complex [cytoplasm] | several | - | - | -
r_1441_5_rvs_complex_formation | KLMA_40087_folding [cell envelope] => r 1441 5 rvs complex [cytoplasm] | several | - | - | -
r_1447_4_fwd_complex_formation | KLMA_40087_folding [cell envelope] => r 1447 4 fwd complex [cytoplasm] | several | - | - | -
r_1447_4_rvs_complex_formation | KLMA_40087_folding [cell envelope] => r 1447 4 rvs complex [cytoplasm] | several | - | - | -
r_1459_5_fwd_complex_formation | KLMA_40087_folding [cell envelope] => r 1459 5 fwd complex [cytoplasm] | several | - | - | -
r_1459_5_rvs_complex_formation | KLMA_40087_folding [cell envelope] => r 1459 5 rvs complex [cytoplasm] | several | - | - | -
r_1460_6_fwd_complex_formation | KLMA_40087_folding [cell envelope] => r 1460 6 fwd complex [cytoplasm] | several | - | - | -
r_1460_6_rvs_complex_formation | KLMA_40087_folding [cell envelope] => r 1460 6 rvs complex [cytoplasm] | several | - | - | -
r_1471_5_fwd_complex_formation | KLMA_40087_folding [cell envelope] => r 1471 5 fwd complex [cytoplasm] | several | - | - | -
r_1471_5_rvs_complex_formation | KLMA_40087_folding [cell envelope] => r 1471 5 rvs complex [cytoplasm] | several | - | - | -
r_1472_5_fwd_complex_formation | KLMA_40087_folding [cell envelope] => r 1472 5 fwd complex [cytoplasm] | several | - | - | -
r_1472_5_rvs_complex_formation | KLMA_40087_folding [cell envelope] => r 1472 5 rvs complex [cytoplasm] | several | - | - | -
r_1479_5_fwd_complex_formation | KLMA_40087_folding [cell envelope] => r 1479 5 fwd complex [cytoplasm] | several | - | - | -
r_1479_5_rvs_complex_formation | KLMA_40087_folding [cell envelope] => r 1479 5 rvs complex [cytoplasm] | several | - | - | -
r_1489_5_complex_formation | KLMA_40087_folding [cell envelope] => r 1489 5 complex [cytoplasm] | several | - | - | -
r_1490_6_fwd_complex_formation | KLMA_40087_folding [cell envelope] => r 1490 6 fwd complex [cytoplasm] | several | - | - | -
r_1490_6_rvs_complex_formation | KLMA_40087_folding [cell envelope] => r 1490 6 rvs complex [cytoplasm] | several | - | - | -
r_1492_4_fwd_complex_formation | KLMA_40087_folding [cell envelope] => r 1492 4 fwd complex [cytoplasm] | several | - | - | -
r_1492_4_rvs_complex_formation | KLMA_40087_folding [cell envelope] => r 1492 4 rvs complex [cytoplasm] | several | - | - | -
r_1493_5_fwd_complex_formation | KLMA_40087_folding [cell envelope] => r 1493 5 fwd complex [cytoplasm] | several | - | - | -
r_1493_5_rvs_complex_formation | KLMA_40087_folding [cell envelope] => r 1493 5 rvs complex [cytoplasm] | several | - | - | -
r_1494_5_fwd_complex_formation | KLMA_40087_folding [cell envelope] => r 1494 5 fwd complex [cytoplasm] | several | - | - | -
r_1494_5_rvs_complex_formation | KLMA_40087_folding [cell envelope] => r 1494 5 rvs complex [cytoplasm] | several | - | - | -
r_1584_4_fwd_complex_formation | KLMA_40087_folding [cell envelope] => r 1584 4 fwd complex [cytoplasm] | several | - | - | -
r_1584_4_rvs_complex_formation | KLMA_40087_folding [cell envelope] => r 1584 4 rvs complex [cytoplasm] | several | - | - | -
r_1643_4_fwd_complex_formation | KLMA_40087_folding [cell envelope] => r 1643 4 fwd complex [cytoplasm] | several | - | - | -
r_1643_4_rvs_complex_formation | KLMA_40087_folding [cell envelope] => r 1643 4 rvs complex [cytoplasm] | several | - | - | -
r_1644_4_fwd_complex_formation | KLMA_40087_folding [cell envelope] => r 1644 4 fwd complex [cytoplasm] | several | - | - | -
r_1644_4_rvs_complex_formation | KLMA_40087_folding [cell envelope] => r 1644 4 rvs complex [cytoplasm] | several | - | - | -
r_1658_4_fwd_complex_formation | KLMA_40087_folding [cell envelope] => r 1658 4 fwd complex [cytoplasm] | several | - | - | -
r_1658_4_rvs_complex_formation | KLMA_40087_folding [cell envelope] => r 1658 4 rvs complex [cytoplasm] | several | - | - | -
r_1661_4_fwd_complex_formation | KLMA_40087_folding [cell envelope] => r 1661 4 fwd complex [cytoplasm] | several | - | - | -
r_1661_4_rvs_complex_formation | KLMA_40087_folding [cell envelope] => r 1661 4 rvs complex [cytoplasm] | several | - | - | -
r_1666_4_fwd_complex_formation | KLMA_40087_folding [cell envelope] => r 1666 4 fwd complex [cytoplasm] | several | - | - | -
r_1666_4_rvs_complex_formation | KLMA_40087_folding [cell envelope] => r 1666 4 rvs complex [cytoplasm] | several | - | - | -
KLMA_40096_Post_translation_PSTA_sec_BIP_NEFS_complex | 14 ATP [cytoplasm] + 14 H2O [cytoplasm] + KLMA 40096 translocate 3 [cytoplasm] => 14 H+ [cytoplasm] + 14 ADP [cytoplasm] + 14 phosphate [cytoplasm] + KLMA_40096 [endoplasmic reticulum] | several | - | - | -
KLMA_40096_Survaliancecplx formation of misfoled protein_Yos9p_Hrd1p_Hrd3p | 8 Ubiquitin for Transfer [cytoplasm] + KLMA_40096_misf_G5 [endoplasmic reticulum] => 8 Ubiquitin [cytoplasm] + KLMA 40096 misf G6 [cytoplasm] | several | - | - | -
KLMA 40096 mature LDSV Arf1p Sec3p Sec5p Sec6p Sec8p Sec10p Sec15p Exo70p Exo84p Sec4p Chc1p Clc1p | H2O [cytoplasm] + GTP [cytoplasm] + KLMA 40096 mature[Golgi] [Golgi] => H+ [cytoplasm] + phosphate [cytoplasm] + GDP [cytoplasm] + KLMA_40096_folding [cell envelope] | several | - | - | -
r_1415_17_fwd_complex_formation | KLMA_40096_folding [cell envelope] => r 1415 17 fwd complex [cytoplasm] | several | - | - | -
r_1415_17_rvs_complex_formation | KLMA_40096_folding [cell envelope] => r 1415 17 rvs complex [cytoplasm] | several | - | - | -
r_1425_19_fwd_complex_formation | KLMA_40096_folding [cell envelope] => r 1425 19 fwd complex [cytoplasm] | several | - | - | -
r_1425_19_rvs_complex_formation | KLMA_40096_folding [cell envelope] => r 1425 19 rvs complex [cytoplasm] | several | - | - | -
r_1435_17_fwd_complex_formation | KLMA_40096_folding [cell envelope] => r 1435 17 fwd complex [cytoplasm] | several | - | - | -
r_1435_17_rvs_complex_formation | KLMA_40096_folding [cell envelope] => r 1435 17 rvs complex [cytoplasm] | several | - | - | -
r_1436_17_fwd_complex_formation | KLMA_40096_folding [cell envelope] => r 1436 17 fwd complex [cytoplasm] | several | - | - | -
r_1436_17_rvs_complex_formation | KLMA_40096_folding [cell envelope] => r 1436 17 rvs complex [cytoplasm] | several | - | - | -
r_1441_17_fwd_complex_formation | KLMA_40096_folding [cell envelope] => r 1441 17 fwd complex [cytoplasm] | several | - | - | -
r_1441_17_rvs_complex_formation | KLMA_40096_folding [cell envelope] => r 1441 17 rvs complex [cytoplasm] | several | - | - | -
r_1452_21_fwd_complex_formation | KLMA_40096_folding [cell envelope] => r 1452 21 fwd complex [cytoplasm] | several | - | - | -
r_1452_21_rvs_complex_formation | KLMA_40096_folding [cell envelope] => r 1452 21 rvs complex [cytoplasm] | several | - | - | -
r_1453_19_fwd_complex_formation | KLMA_40096_folding [cell envelope] => r 1453 19 fwd complex [cytoplasm] | several | - | - | -
r_1453_19_rvs_complex_formation | KLMA_40096_folding [cell envelope] => r 1453 19 rvs complex [cytoplasm] | several | - | - | -
r_1455_17_fwd_complex_formation | KLMA_40096_folding [cell envelope] => r 1455 17 fwd complex [cytoplasm] | several | - | - | -
r_1455_17_rvs_complex_formation | KLMA_40096_folding [cell envelope] => r 1455 17 rvs complex [cytoplasm] | several | - | - | -
r_1457_15_fwd_complex_formation | KLMA_40096_folding [cell envelope] => r 1457 15 fwd complex [cytoplasm] | several | - | - | -
r_1457_15_rvs_complex_formation | KLMA_40096_folding [cell envelope] => r 1457 15 rvs complex [cytoplasm] | several | - | - | -
r_1458_20_fwd_complex_formation | KLMA_40096_folding [cell envelope] => r 1458 20 fwd complex [cytoplasm] | several | - | - | -
r_1458_20_rvs_complex_formation | KLMA_40096_folding [cell envelope] => r 1458 20 rvs complex [cytoplasm] | several | - | - | -
r_1459_20_fwd_complex_formation | KLMA_40096_folding [cell envelope] => r 1459 20 fwd complex [cytoplasm] | several | - | - | -
r_1459_20_rvs_complex_formation | KLMA_40096_folding [cell envelope] => r 1459 20 rvs complex [cytoplasm] | several | - | - | -
r_1460_25_fwd_complex_formation | KLMA_40096_folding [cell envelope] => r 1460 25 fwd complex [cytoplasm] | several | - | - | -
r_1460_25_rvs_complex_formation | KLMA_40096_folding [cell envelope] => r 1460 25 rvs complex [cytoplasm] | several | - | - | -
r_1464_26_fwd_complex_formation | KLMA_40096_folding [cell envelope] => r 1464 26 fwd complex [cytoplasm] | several | - | - | -
r_1464_26_rvs_complex_formation | KLMA_40096_folding [cell envelope] => r 1464 26 rvs complex [cytoplasm] | several | - | - | -
r_1465_19_fwd_complex_formation | KLMA_40096_folding [cell envelope] => r 1465 19 fwd complex [cytoplasm] | several | - | - | -
r_1465_19_rvs_complex_formation | KLMA_40096_folding [cell envelope] => r 1465 19 rvs complex [cytoplasm] | several | - | - | -
r_1467_18_fwd_complex_formation | KLMA_40096_folding [cell envelope] => r 1467 18 fwd complex [cytoplasm] | several | - | - | -
r_1467_18_rvs_complex_formation | KLMA_40096_folding [cell envelope] => r 1467 18 rvs complex [cytoplasm] | several | - | - | -
r_1468_19_fwd_complex_formation | KLMA_40096_folding [cell envelope] => r 1468 19 fwd complex [cytoplasm] | several | - | - | -
r_1468_19_rvs_complex_formation | KLMA_40096_folding [cell envelope] => r 1468 19 rvs complex [cytoplasm] | several | - | - | -
r_1469_19_fwd_complex_formation | KLMA_40096_folding [cell envelope] => r 1469 19 fwd complex [cytoplasm] | several | - | - | -
r_1469_19_rvs_complex_formation | KLMA_40096_folding [cell envelope] => r 1469 19 rvs complex [cytoplasm] | several | - | - | -
r_1471_20_fwd_complex_formation | KLMA_40096_folding [cell envelope] => r 1471 20 fwd complex [cytoplasm] | several | - | - | -
r_1471_20_rvs_complex_formation | KLMA_40096_folding [cell envelope] => r 1471 20 rvs complex [cytoplasm] | several | - | - | -
r_1472_20_fwd_complex_formation | KLMA_40096_folding [cell envelope] => r 1472 20 fwd complex [cytoplasm] | several | - | - | -
r_1472_20_rvs_complex_formation | KLMA_40096_folding [cell envelope] => r 1472 20 rvs complex [cytoplasm] | several | - | - | -
r_1473_20_fwd_complex_formation | KLMA_40096_folding [cell envelope] => r 1473 20 fwd complex [cytoplasm] | several | - | - | -
r_1473_20_rvs_complex_formation | KLMA_40096_folding [cell envelope] => r 1473 20 rvs complex [cytoplasm] | several | - | - | -
r_1474_20_fwd_complex_formation | KLMA_40096_folding [cell envelope] => r 1474 20 fwd complex [cytoplasm] | several | - | - | -
r_1474_20_rvs_complex_formation | KLMA_40096_folding [cell envelope] => r 1474 20 rvs complex [cytoplasm] | several | - | - | -
r_1475_19_fwd_complex_formation | KLMA_40096_folding [cell envelope] => r 1475 19 fwd complex [cytoplasm] | several | - | - | -
r_1475_19_rvs_complex_formation | KLMA_40096_folding [cell envelope] => r 1475 19 rvs complex [cytoplasm] | several | - | - | -
r_1478_23_fwd_complex_formation | KLMA_40096_folding [cell envelope] => r 1478 23 fwd complex [cytoplasm] | several | - | - | -
r_1478_23_rvs_complex_formation | KLMA_40096_folding [cell envelope] => r 1478 23 rvs complex [cytoplasm] | several | - | - | -
r_1479_17_fwd_complex_formation | KLMA_40096_folding [cell envelope] => r 1479 17 fwd complex [cytoplasm] | several | - | - | -
r_1479_17_rvs_complex_formation | KLMA_40096_folding [cell envelope] => r 1479 17 rvs complex [cytoplasm] | several | - | - | -
r_1487_2_fwd_complex_formation | KLMA_40096_folding [cell envelope] => r 1487 2 fwd complex [cytoplasm] | several | - | - | -
r_1487_2_rvs_complex_formation | KLMA_40096_folding [cell envelope] => r 1487 2 rvs complex [cytoplasm] | several | - | - | -
KLMA_40103_Post_translation_PSTA_sec_BIP_NEFS_complex | 22 ATP [cytoplasm] + 22 H2O [cytoplasm] + KLMA 40103 translocate 3 [cytoplasm] => 22 H+ [cytoplasm] + 22 ADP [cytoplasm] + 22 phosphate [cytoplasm] + KLMA_40103 [endoplasmic reticulum] | several | - | - | -
KLMA_40103_ERADM_sec_Sbh1p_Sss1p_Ssh1p_Cdc48p_Ubx2p_Ufd1p_Npl4p_complex | 8 Ubiquitin for Transfer [cytoplasm] + KLMA_40103_misf_G5 [endoplasmic reticulum] => 8 Ubiquitin [cytoplasm] + KLMA 40103 misf G6 [cytoplasm] | several | - | - | -
KLMA 40103 mature GLER COPI formation Arf1p Gea1p Gea2p Rer1p Erd2p Cop1p Sec26p Sec27p Sec21p Ret2p Sec28p Ret3p | 2 H2O [cytoplasm] + 2 GTP [cytoplasm] + KLMA 40103 mature[Golgi] [Golgi] => 2 H+ [cytoplasm] + 2 phosphate [cytoplasm] + 2 GDP [cytoplasm] + KLMA 40103 mature COPI G1 [cytoplasm] | several | - | - | -
KLMA 40103 mature GLER COPI uncoating and fission Rer1p Ret2p Cop1p Sec27p Sec21p Bet1p | KLMA 40103 mature COPI G1 [cytoplasm] => KLMA_40103_mature [endoplasmic reticulum] | several | - | - | -
KLMA_40103_mature_GLER3_final demand | KLMA_40103_mature [endoplasmic reticulum] => KLMA_40103_folding [endoplasmic reticulum membrane] | several | - | - | -
r_0375_1_complex_formation | KLMA_40103_folding [endoplasmic reticulum membrane] => r 0375 1 complex [cytoplasm] | several | - | - | -
Importing KLMA_40110 into m | KLMA 40110 peptide [cytoplasm] => KLMA 40110 peptide [mitochondrion] | several | - | - | -
export KLMA_40110 subunit from m | KLMA 40110 subunit [mitochondrion] => KLMA 40110 subunit [cytoplasm] | several | - | - | -
KLMA_40111_Post_translation_PSTA_sec_BIP_NEFS_complex | 10 ATP [cytoplasm] + 10 H2O [cytoplasm] + KLMA 40111 translocate 3 [cytoplasm] => 10 H+ [cytoplasm] + 10 ADP [cytoplasm] + 10 phosphate [cytoplasm] + KLMA_40111 [endoplasmic reticulum] | several | - | - | -
KLMA_40111_Survaliancecplx formation of misfoled protein_Yos9p_Hrd1p_Hrd3p | 8 Ubiquitin for Transfer [cytoplasm] + KLMA_40111_misf_G5 [endoplasmic reticulum] => 8 Ubiquitin [cytoplasm] + KLMA 40111 misf G6 [cytoplasm] | several | - | - | -
KLMA 40111 mature LDSV Arf1p Sec3p Sec5p Sec6p Sec8p Sec10p Sec15p Exo70p Exo84p Sec4p Chc1p Clc1p | H2O [cytoplasm] + GTP [cytoplasm] + KLMA 40111 mature[Golgi] [Golgi] => H+ [cytoplasm] + phosphate [cytoplasm] + GDP [cytoplasm] + KLMA_40111_folding [cell envelope] | several | - | - | -
r_0392_fwd_complex_formation | KLMA_40111_folding [cell envelope] => r 0392 fwd complex [cytoplasm] | several | - | - | -
r_0392_rvs_complex_formation | KLMA_40111_folding [cell envelope] => r 0392 rvs complex [cytoplasm] | several | - | - | -
KLMA_40123_Post_translation_PSTA_sec_BIP_NEFS_complex | 16 ATP [cytoplasm] + 16 H2O [cytoplasm] + KLMA 40123 translocate 3 [cytoplasm] => 16 H+ [cytoplasm] + 16 ADP [cytoplasm] + 16 phosphate [cytoplasm] + KLMA_40123 [endoplasmic reticulum] | several | - | - | -
KLMA_40123_Survaliancecplx formation of misfoled protein_Yos9p_Hrd1p_Hrd3p | 8 Ubiquitin for Transfer [cytoplasm] + KLMA_40123_misf_G5 [endoplasmic reticulum] => 8 Ubiquitin [cytoplasm] + KLMA 40123 misf G6 [cytoplasm] | several | - | - | -
KLMA 40123 mature LDSV Arf1p Sec3p Sec5p Sec6p Sec8p Sec10p Sec15p Exo70p Exo84p Sec4p Chc1p Clc1p | H2O [cytoplasm] + GTP [cytoplasm] + KLMA 40123 mature[Golgi] [Golgi] => H+ [cytoplasm] + phosphate [cytoplasm] + GDP [cytoplasm] + KLMA_40123_folding [cell envelope] | several | - | - | -
r_1318_8_complex_formation | KLMA_40123_folding [cell envelope] => r 1318 8 complex [cytoplasm] | several | - | - | -
r_1319_8_fwd_complex_formation | KLMA_40123_folding [cell envelope] => r 1319 8 fwd complex [cytoplasm] | several | - | - | -
r_1319_8_rvs_complex_formation | KLMA_40123_folding [cell envelope] => r 1319 8 rvs complex [cytoplasm] | several | - | - | -
r_1322_3_complex_formation | KLMA_40123_folding [cell envelope] => r 1322 3 complex [cytoplasm] | several | - | - | -
r_1327_8_complex_formation | KLMA_40123_folding [cell envelope] => r 1327 8 complex [cytoplasm] | several | - | - | -
r_1330_8_complex_formation | KLMA_40123_folding [cell envelope] => r 1330 8 complex [cytoplasm] | several | - | - | -
r_1332_3_complex_formation | KLMA_40123_folding [cell envelope] => r 1332 3 complex [cytoplasm] | several | - | - | -
r_1340_3_complex_formation | KLMA_40123_folding [cell envelope] => r 1340 3 complex [cytoplasm] | several | - | - | -
r_1342_8_complex_formation | KLMA_40123_folding [cell envelope] => r 1342 8 complex [cytoplasm] | several | - | - | -
r_1345_3_complex_formation | KLMA_40123_folding [cell envelope] => r 1345 3 complex [cytoplasm] | several | - | - | -
r_1346_2_fwd_complex_formation | KLMA_40123_folding [cell envelope] => r 1346 2 fwd complex [cytoplasm] | several | - | - | -
r_1346_2_rvs_complex_formation | KLMA_40123_folding [cell envelope] => r 1346 2 rvs complex [cytoplasm] | several | - | - | -
r_1354_8_complex_formation | KLMA_40123_folding [cell envelope] => r 1354 8 complex [cytoplasm] | several | - | - | -
r_1356_6_complex_formation | KLMA_40123_folding [cell envelope] => r 1356 6 complex [cytoplasm] | several | - | - | -
r_1357_9_complex_formation | KLMA_40123_folding [cell envelope] => r 1357 9 complex [cytoplasm] | several | - | - | -
r_1359_3_complex_formation | KLMA_40123_folding [cell envelope] => r 1359 3 complex [cytoplasm] | several | - | - | -
r_1361_8_complex_formation | KLMA_40123_folding [cell envelope] => r 1361 8 complex [cytoplasm] | several | - | - | -
r_1362_6_complex_formation | KLMA_40123_folding [cell envelope] => r 1362 6 complex [cytoplasm] | several | - | - | -
r_1363_9_complex_formation | KLMA_40123_folding [cell envelope] => r 1363 9 complex [cytoplasm] | several | - | - | -
r_1364_8_complex_formation | KLMA_40123_folding [cell envelope] => r 1364 8 complex [cytoplasm] | several | - | - | -
r_1365_8_complex_formation | KLMA_40123_folding [cell envelope] => r 1365 8 complex [cytoplasm] | several | - | - | -
r_1367_9_complex_formation | KLMA_40123_folding [cell envelope] => r 1367 9 complex [cytoplasm] | several | - | - | -
r_1368_6_complex_formation | KLMA_40123_folding [cell envelope] => r 1368 6 complex [cytoplasm] | several | - | - | -
r_1369_8_complex_formation | KLMA_40123_folding [cell envelope] => r 1369 8 complex [cytoplasm] | several | - | - | -
r_1370_3_complex_formation | KLMA_40123_folding [cell envelope] => r 1370 3 complex [cytoplasm] | several | - | - | -
r_1371_8_complex_formation | KLMA_40123_folding [cell envelope] => r 1371 8 complex [cytoplasm] | several | - | - | -
r_1373_8_complex_formation | KLMA_40123_folding [cell envelope] => r 1373 8 complex [cytoplasm] | several | - | - | -
r_1374_8_complex_formation | KLMA_40123_folding [cell envelope] => r 1374 8 complex [cytoplasm] | several | - | - | -
r_1375_8_complex_formation | KLMA_40123_folding [cell envelope] => r 1375 8 complex [cytoplasm] | several | - | - | -
r_1376_8_complex_formation | KLMA_40123_folding [cell envelope] => r 1376 8 complex [cytoplasm] | several | - | - | -
r_1377_9_complex_formation | KLMA_40123_folding [cell envelope] => r 1377 9 complex [cytoplasm] | several | - | - | -
r_1378_9_complex_formation | KLMA_40123_folding [cell envelope] => r 1378 9 complex [cytoplasm] | several | - | - | -
r_1379_8_complex_formation | KLMA_40123_folding [cell envelope] => r 1379 8 complex [cytoplasm] | several | - | - | -
r_1401_8_complex_formation | KLMA_40123_folding [cell envelope] => r 1401 8 complex [cytoplasm] | several | - | - | -
r_1402_8_complex_formation | KLMA_40123_folding [cell envelope] => r 1402 8 complex [cytoplasm] | several | - | - | -
r_1403_8_complex_formation | KLMA_40123_folding [cell envelope] => r 1403 8 complex [cytoplasm] | several | - | - | -
r_1420_1_fwd_complex_formation | KLMA_40123_folding [cell envelope] => r 1420 1 fwd complex [cytoplasm] | several | - | - | -
r_1420_1_rvs_complex_formation | KLMA_40123_folding [cell envelope] => r 1420 1 rvs complex [cytoplasm] | several | - | - | -
r_1422_1_fwd_complex_formation | KLMA_40123_folding [cell envelope] => r 1422 1 fwd complex [cytoplasm] | several | - | - | -
r_1422_1_rvs_complex_formation | KLMA_40123_folding [cell envelope] => r 1422 1 rvs complex [cytoplasm] | several | - | - | -
r_1451_2_fwd_complex_formation | KLMA_40123_folding [cell envelope] => r 1451 2 fwd complex [cytoplasm] | several | - | - | -
r_1451_2_rvs_complex_formation | KLMA_40123_folding [cell envelope] => r 1451 2 rvs complex [cytoplasm] | several | - | - | -
r_1453_2_fwd_complex_formation | KLMA_40123_folding [cell envelope] => r 1453 2 fwd complex [cytoplasm] | several | - | - | -
r_1453_2_rvs_complex_formation | KLMA_40123_folding [cell envelope] => r 1453 2 rvs complex [cytoplasm] | several | - | - | -
r_1458_2_fwd_complex_formation | KLMA_40123_folding [cell envelope] => r 1458 2 fwd complex [cytoplasm] | several | - | - | -
r_1458_2_rvs_complex_formation | KLMA_40123_folding [cell envelope] => r 1458 2 rvs complex [cytoplasm] | several | - | - | -
r_1462_1_fwd_complex_formation | KLMA_40123_folding [cell envelope] => r 1462 1 fwd complex [cytoplasm] | several | - | - | -
r_1462_1_rvs_complex_formation | KLMA_40123_folding [cell envelope] => r 1462 1 rvs complex [cytoplasm] | several | - | - | -
r_1463_1_fwd_complex_formation | KLMA_40123_folding [cell envelope] => r 1463 1 fwd complex [cytoplasm] | several | - | - | -
r_1463_1_rvs_complex_formation | KLMA_40123_folding [cell envelope] => r 1463 1 rvs complex [cytoplasm] | several | - | - | -
KLMA_40126 Signal peptidase | H2O [cytoplasm] + KLMA 40126 translocate 3 [cytoplasm] => KLMA_40126 [endoplasmic reticulum] + KLMA_40126_sp [endoplasmic reticulum] | several | - | - | -
KLMA_40126_ERNG_NG_OSTC_complex ER N-glycosylation | Glucose(3)Mannose(9)GlucoseNAc(2)-PP-dolichol [endoplasmic reticulum] + KLMA_40126 [endoplasmic reticulum] => dolichyl phosphate[endoplasmic reticulum] + KLMA_40126_G3M9 [endoplasmic reticulum] | several | - | - | -
KLMA_40126_export sp to cytosol | KLMA_40126_sp [endoplasmic reticulum] => KLMA 40126 sp [cytoplasm] | several | - | - | -
KLMA 40126 M9 ERADM sec Sbh1p Sss1p Ssh1p Cdc48p Ubx2p Ufd1p Npl4p complex | 8 Ubiquitin for Transfer [cytoplasm] + KLMA_40126_M9_misf_G5 [endoplasmic reticulum] => 8 Ubiquitin [cytoplasm] + KLMA 40126 M9 misf G6 [cytoplasm] | several | - | - | -
KLMA 40126 M9 ERAD sec Dsk2p Rad23p Png1p Uba1p complex | KLMA 40126 M9 misf G6 [cytoplasm] => 2 N-acetyl-alpha-D-glucosamine 1-phosphate [cytoplasm] + 7 D-mannose [endoplasmic reticulum] + KLMA 40126 misfolding [cytoplasm] | several | - | - | -
KLMA 40126 M8 GNG G4 mature GLER COPI formation Arf1p Gea1p Gea2p Rer1p Erd2p Cop1p Sec26p Sec27p Sec21p Ret2p Sec28p Ret3p | 2 H2O [cytoplasm] + 2 GTP [cytoplasm] + KLMA 40126 M8 GNG G4 mature[Golgi] [Golgi] => 2 H+ [cytoplasm] + 2 phosphate [cytoplasm] + 2 GDP [cytoplasm] + KLMA 40126 M8 GNG G4 mature COPI G1 [cytoplasm] | several | - | - | -
KLMA 40126 M8 GNG G4 mature GLER COPI uncoating and fission Rer1p Ret2p Cop1p Sec27p Sec21p Bet1p | KLMA 40126 M8 GNG G4 mature COPI G1 [cytoplasm] => KLMA_40126_mature [endoplasmic reticulum] | several | - | - | -
KLMA_40126_M8_GNG_G4_mature_GLER3_final demand | KLMA_40126_mature [endoplasmic reticulum] => KLMA_40126_folding [endoplasmic reticulum membrane] | several | - | - | -
r_0874_fwd_complex_formation | KLMA_40126_folding [endoplasmic reticulum membrane] + KLMA_50144_folding [endoplasmic reticulum] => r 0874 fwd complex [cytoplasm] | several | - | - | -
r_0874_rvs_complex_formation | KLMA_40126_folding [endoplasmic reticulum membrane] + KLMA_50144_folding [endoplasmic reticulum] => r 0874 rvs complex [cytoplasm] | several | - | - | -
Importing KLMA_40139 into m | KLMA 40139 peptide [cytoplasm] => KLMA 40139 peptide [mitochondrion] | several | - | - | -
export KLMA_40139 subunit from m | KLMA 40139 subunit [mitochondrion] => KLMA 40139 subunit [cytoplasm] | several | - | - | -
KLMA_40147_Post_translation_PSTA_sec_BIP_NEFS_complex | 23 ATP [cytoplasm] + 23 H2O [cytoplasm] + KLMA 40147 translocate 3 [cytoplasm] => 23 H+ [cytoplasm] + 23 ADP [cytoplasm] + 23 phosphate [cytoplasm] + KLMA_40147 [endoplasmic reticulum] | several | - | - | -
KLMA_40147_Survaliancecplx formation of misfoled protein_Yos9p_Hrd1p_Hrd3p | 8 Ubiquitin for Transfer [cytoplasm] + KLMA_40147_misf_G5 [endoplasmic reticulum] => 8 Ubiquitin [cytoplasm] + KLMA 40147 misf G6 [cytoplasm] | several | - | - | -
KLMA 40147 mature LDSV Arf1p Sec3p Sec5p Sec6p Sec8p Sec10p Sec15p Exo70p Exo84p Sec4p Chc1p Clc1p | H2O [cytoplasm] + GTP [cytoplasm] + KLMA 40147 mature[Golgi] [Golgi] => H+ [cytoplasm] + phosphate [cytoplasm] + GDP [cytoplasm] + KLMA_40147_folding [cell envelope] | several | - | - | -
r_1393_2_complex_formation | KLMA_40147_folding [cell envelope] => r 1393 2 complex [cytoplasm] | several | - | - | -
r_1427_2_fwd_complex_formation | KLMA_40147_folding [cell envelope] => r 1427 2 fwd complex [cytoplasm] | several | - | - | -
r_1427_2_rvs_complex_formation | KLMA_40147_folding [cell envelope] => r 1427 2 rvs complex [cytoplasm] | several | - | - | -
r_1443_2_fwd_complex_formation | KLMA_40147_folding [cell envelope] => r 1443 2 fwd complex [cytoplasm] | several | - | - | -

Subsystem: Transport